# Cardiolipin Biosynthesis CL(22:5(7Z,10Z,13Z,16Z,19Z)/16:0/20:2(11Z,14Z)/14:0) (SMP0234098)

Organism: Homo sapiens
Category: Metabolite Pathway / Metabolic

## Description
Cardiolipin (CL) is an important component of the inner mitochondrial membrane where it constitutes about 20% of the total lipid composition. It is essential for the optimal function of numerous enzymes that are involved in mitochondrial energy metabolism (Wikipedia). Cardiolipin biosynthesis occurs mainly in the mitochondria, but there also exists an alternative synthesis route for CDP-diacylglycerol that takes place in the endoplasmic reticulum. This second route may supplement this pathway. All membrane-localized enzymes are coloured dark green in the image. First, dihydroxyacetone phosphate (or glycerone phosphate) from glycolysis is used by the cytosolic enzyme glycerol-3-phosphate dehydrogenase [NAD(+)] to synthesize sn-glycerol 3-phosphate. Second, the mitochondrial outer membrane enzyme glycerol-3-phosphate acyltransferase esterifies an acyl-group to the sn-1 position of sn-glycerol 3-phosphate to form 1-acyl-sn-glycerol 3-phosphate (lysophosphatidic acid or LPA). Third, the enzyme 1-acyl-sn-glycerol-3-phosphate acyltransferase converts LPA into phosphatidic acid (PA or 1,2-diacyl-sn-glycerol 3-phosphate) by esterifying an acyl-group to the sn-2 position of the glycerol backbone. PA is then transferred to the inner mitochondrial membrane to continue cardiolipin synthesis. Fourth, magnesium-dependent phosphatidate cytidylyltransferase catalyzes the conversion of PA into CDP-diacylglycerol. Fifth, CDP-diacylglycerol--glycerol-3-phosphate 3-phosphatidyltransferase synthesizes phosphatidylglycerophosphate (PGP). Sixth, phosphatidylglycerophosphatase and protein-tyrosine phosphatase dephosphorylates PGP to form phosphatidylglycerol (PG). Last, cardiolipin synthase catalyzes the synthesis of cardiolipin by transferring a phosphatidyl group from a second CDP-diacylglycerol to PG. It requires a divalent metal cation cofactor.

## Reactions among these elements
1. Cytidine triphosphate + PA(22:5(7Z,10Z,13Z,16Z,19Z)/16:0) => Pyrophosphate + CDP-DG(22:5(7Z,10Z,13Z,16Z,19Z)/16:0); catalysed by Phosphatidate cytidylyltransferase 2 (CDS2)
2. Dihydroxyacetone phosphate + NADH => Glycerol 3-phosphate + NAD; catalysed by Glycerol-3-phosphate dehydrogenase [NAD(+)], cytoplasmic (GPD1)
3. CDP-DG(22:5(7Z,10Z,13Z,16Z,19Z)/16:0) + Glycerol 3-phosphate => PGP(22:5(7Z,10Z,13Z,16Z,19Z)/16:0) + Cytidine monophosphate; catalysed by CDP-diacylglycerol--glycerol-3-phosphate 3-phosphatidyltransferase, mitochondrial (PGS1)
4. Clupanodonoyl-CoA + Glycerol 3-phosphate => Coenzyme A + LysoPA(22:5(7Z,10Z,13Z,16Z,19Z)/0:0); catalysed by Glycerol-3-phosphate acyltransferase (GPAM)

## Proteins
Glycerol-3-phosphate dehydrogenase [NAD(+)], cytoplasmic (GPD1, P21695); 1-Acyl-sn-glycerol-3-phosphate acyltransferase epsilon (AGPAT5, Q9NUQ2); Phosphatidate cytidylyltransferase 2 (CDS2, O95674); CDP-diacylglycerol--glycerol-3-phosphate 3-phosphatidyltransferase, mitochondrial (PGS1, Q32NB8); Phosphatidylglycerophosphatase and protein-tyrosine phosphatase 1 (PTPMT1, Q8WUK0); Cardiolipin synthase (CRLS1, Q9UJA2); Glycerol-3-phosphate acyltransferase

## Genes in the diagram
GPAM

## Metabolites
CDP-DG(22:5(7Z,10Z,13Z,16Z,19Z)/16:0); Clupanodonoyl-CoA; Coenzyme A; Cytidine monophosphate; Cytidine triphosphate; Dihydroxyacetone phosphate; Glycerol 3-phosphate; Hydrogen Ion; LysoPA(22:5(7Z,10Z,13Z,16Z,19Z)/0:0); NAD; NADH; PA(22:5(7Z,10Z,13Z,16Z,19Z)/16:0); PG(16:0/16:0); PGP(22:5(7Z,10Z,13Z,16Z,19Z)/16:0); Phosphate; Pyrophosphate; Water

## References
PMID 16678169, PMID 21173190, PMID 22409430, PMID 16460752, PMID 24549054, PMID 7772607, PMID 14702039, PMID 17974005